Phosphatidate phosphatase LPIN1 (gene LPIN1, UniProt Q14693, HMDBP11805, locus 2p25.1); also called Lipin-1 (part 54 of 86)

Organism: Homo sapiens

Pathways
De Novo Triacylglycerol Biosynthesis TG(22:0/22:1(13Z)/20:4(8Z,11Z,14Z,17Z)) (SMP19782); De Novo Triacylglycerol Biosynthesis TG(22:0/22:1(13Z)/20:5(5Z,8Z,11Z,14Z,17Z)) (SMP19783); De Novo Triacylglycerol Biosynthesis TG(22:0/22:1(13Z)/22:0) (SMP19764); De Novo Triacylglycerol Biosynthesis TG(22:0/22:1(13Z)/22:1(13Z)) (SMP19772); De Novo Triacylglycerol Biosynthesis TG(22:0/22:1(13Z)/22:2(13Z,16Z)) (SMP19777); De Novo Triacylglycerol Biosynthesis TG(22:0/22:1(13Z)/22:4(7Z,10Z,13Z,16Z)) (SMP19778); De Novo Triacylglycerol Biosynthesis TG(22:0/22:1(13Z)/22:5(4Z,7Z,10Z,13Z,16Z)) (SMP19779); De Novo Triacylglycerol Biosynthesis TG(22:0/22:1(13Z)/22:5(7Z,10Z,13Z,16Z,19Z)) (SMP19784); De Novo Triacylglycerol Biosynthesis TG(22:0/22:1(13Z)/22:6(4Z,7Z,10Z,13Z,16Z,19Z)) (SMP19785); De Novo Triacylglycerol Biosynthesis TG(22:0/22:1(13Z)/24:0) (SMP19765); De Novo Triacylglycerol Biosynthesis TG(22:0/22:1(13Z)/24:1(15Z)) (SMP19773); De Novo Triacylglycerol Biosynthesis TG(22:0/22:2(13Z,16Z)/14:1(9Z)) (SMP19876); De Novo Triacylglycerol Biosynthesis TG(22:0/22:2(13Z,16Z)/16:1(9Z)) (SMP19877); De Novo Triacylglycerol Biosynthesis TG(22:0/22:2(13Z,16Z)/18:1(11Z)) (SMP19878); De Novo Triacylglycerol Biosynthesis TG(22:0/22:2(13Z,16Z)/18:1(9Z)) (SMP19879); De Novo Triacylglycerol Biosynthesis TG(22:0/22:2(13Z,16Z)/18:2(9Z,12Z)) (SMP19884); De Novo Triacylglycerol Biosynthesis TG(22:0/22:2(13Z,16Z)/18:3(6Z,9Z,12Z)) (SMP19885); De Novo Triacylglycerol Biosynthesis TG(22:0/22:2(13Z,16Z)/18:3(9Z,12Z,15Z)) (SMP19890); De Novo Triacylglycerol Biosynthesis TG(22:0/22:2(13Z,16Z)/18:4(6Z,9Z,12Z,15Z)) (SMP19891); De Novo Triacylglycerol Biosynthesis TG(22:0/22:2(13Z,16Z)/20:1(11Z)) (SMP19880); De Novo Triacylglycerol Biosynthesis TG(22:0/22:2(13Z,16Z)/20:2(11Z,14Z)) (SMP36303); De Novo Triacylglycerol Biosynthesis TG(22:0/22:2(13Z,16Z)/20:3(5Z,8Z,11Z)) (SMP19881); De Novo Triacylglycerol Biosynthesis TG(22:0/22:2(13Z,16Z)/20:3(8Z,11Z,14Z)) (SMP36304); De Novo Triacylglycerol Biosynthesis TG(22:0/22:2(13Z,16Z)/20:4(5Z,8Z,11Z,14Z)) (SMP19886); De Novo Triacylglycerol Biosynthesis TG(22:0/22:2(13Z,16Z)/20:4(8Z,11Z,14Z,17Z)) (SMP19892); De Novo Triacylglycerol Biosynthesis TG(22:0/22:2(13Z,16Z)/20:5(5Z,8Z,11Z,14Z,17Z)) (SMP19893); De Novo Triacylglycerol Biosynthesis TG(22:0/22:2(13Z,16Z)/22:0) (SMP19874); De Novo Triacylglycerol Biosynthesis TG(22:0/22:2(13Z,16Z)/22:1(13Z)) (SMP19882); De Novo Triacylglycerol Biosynthesis TG(22:0/22:2(13Z,16Z)/22:2(13Z,16Z)) (SMP19887); De Novo Triacylglycerol Biosynthesis TG(22:0/22:2(13Z,16Z)/22:4(7Z,10Z,13Z,16Z)) (SMP19888); De Novo Triacylglycerol Biosynthesis TG(22:0/22:2(13Z,16Z)/22:5(4Z,7Z,10Z,13Z,16Z)) (SMP19889); De Novo Triacylglycerol Biosynthesis TG(22:0/22:2(13Z,16Z)/22:5(7Z,10Z,13Z,16Z,19Z)) (SMP19894); De Novo Triacylglycerol Biosynthesis TG(22:0/22:2(13Z,16Z)/22:6(4Z,7Z,10Z,13Z,16Z,19Z)) (SMP19895); De Novo Triacylglycerol Biosynthesis TG(22:0/22:2(13Z,16Z)/24:0) (SMP19875); De Novo Triacylglycerol Biosynthesis TG(22:0/22:2(13Z,16Z)/24:1(15Z)) (SMP19883); De Novo Triacylglycerol Biosynthesis TG(22:0/22:4(7Z,10Z,13Z,16Z)/14:1(9Z)) (SMP19898); De Novo Triacylglycerol Biosynthesis TG(22:0/22:4(7Z,10Z,13Z,16Z)/16:1(9Z)) (SMP19899); De Novo Triacylglycerol Biosynthesis TG(22:0/22:4(7Z,10Z,13Z,16Z)/18:1(11Z)) (SMP19900); De Novo Triacylglycerol Biosynthesis TG(22:0/22:4(7Z,10Z,13Z,16Z)/18:1(9Z)) (SMP19901); De Novo Triacylglycerol Biosynthesis TG(22:0/22:4(7Z,10Z,13Z,16Z)/18:2(9Z,12Z)) (SMP19906); De Novo Triacylglycerol Biosynthesis TG(22:0/22:4(7Z,10Z,13Z,16Z)/18:3(6Z,9Z,12Z)) (SMP19907); De Novo Triacylglycerol Biosynthesis TG(22:0/22:4(7Z,10Z,13Z,16Z)/18:3(9Z,12Z,15Z)) (SMP19912); De Novo Triacylglycerol Biosynthesis TG(22:0/22:4(7Z,10Z,13Z,16Z)/18:4(6Z,9Z,12Z,15Z)) (SMP19913); De Novo Triacylglycerol Biosynthesis TG(22:0/22:4(7Z,10Z,13Z,16Z)/20:1(11Z)) (SMP19902); De Novo Triacylglycerol Biosynthesis TG(22:0/22:4(7Z,10Z,13Z,16Z)/20:2(11Z,14Z)) (SMP36305); De Novo Triacylglycerol Biosynthesis TG(22:0/22:4(7Z,10Z,13Z,16Z)/20:3(5Z,8Z,11Z)) (SMP19903); De Novo Triacylglycerol Biosynthesis TG(22:0/22:4(7Z,10Z,13Z,16Z)/20:3(8Z,11Z,14Z)) (SMP36306); De Novo Triacylglycerol Biosynthesis TG(22:0/22:4(7Z,10Z,13Z,16Z)/20:4(5Z,8Z,11Z,14Z)) (SMP19908); De Novo Triacylglycerol Biosynthesis TG(22:0/22:4(7Z,10Z,13Z,16Z)/20:4(8Z,11Z,14Z,17Z)) (SMP19914); De Novo Triacylglycerol Biosynthesis TG(22:0/22:4(7Z,10Z,13Z,16Z)/20:5(5Z,8Z,11Z,14Z,17Z)) (SMP19915); De Novo Triacylglycerol Biosynthesis TG(22:0/22:4(7Z,10Z,13Z,16Z)/22:0) (SMP19896); De Novo Triacylglycerol Biosynthesis TG(22:0/22:4(7Z,10Z,13Z,16Z)/22:1(13Z)) (SMP19904); De Novo Triacylglycerol Biosynthesis TG(22:0/22:4(7Z,10Z,13Z,16Z)/22:2(13Z,16Z)) (SMP19909); De Novo Triacylglycerol Biosynthesis TG(22:0/22:4(7Z,10Z,13Z,16Z)/22:4(7Z,10Z,13Z,16Z)) (SMP19910); De Novo Triacylglycerol Biosynthesis TG(22:0/22:4(7Z,10Z,13Z,16Z)/22:5(4Z,7Z,10Z,13Z,16Z)) (SMP19911); De Novo Triacylglycerol Biosynthesis TG(22:0/22:4(7Z,10Z,13Z,16Z)/22:5(7Z,10Z,13Z,16Z,19Z)) (SMP19916); De Novo Triacylglycerol Biosynthesis TG(22:0/22:4(7Z,10Z,13Z,16Z)/22:6(4Z,7Z,10Z,13Z,16Z,19Z)) (SMP19917); De Novo Triacylglycerol Biosynthesis TG(22:0/22:4(7Z,10Z,13Z,16Z)/24:0) (SMP19897); De Novo Triacylglycerol Biosynthesis TG(22:0/22:4(7Z,10Z,13Z,16Z)/24:1(15Z)) (SMP19905); De Novo Triacylglycerol Biosynthesis TG(22:0/22:5(4Z,7Z,10Z,13Z,16Z)/14:1(9Z)) (SMP19920); De Novo Triacylglycerol Biosynthesis TG(22:0/22:5(4Z,7Z,10Z,13Z,16Z)/16:1(9Z)) (SMP19921); De Novo Triacylglycerol Biosynthesis TG(22:0/22:5(4Z,7Z,10Z,13Z,16Z)/18:1(11Z)) (SMP19922); De Novo Triacylglycerol Biosynthesis TG(22:0/22:5(4Z,7Z,10Z,13Z,16Z)/18:1(9Z)) (SMP19923); De Novo Triacylglycerol Biosynthesis TG(22:0/22:5(4Z,7Z,10Z,13Z,16Z)/18:2(9Z,12Z)) (SMP19928); De Novo Triacylglycerol Biosynthesis TG(22:0/22:5(4Z,7Z,10Z,13Z,16Z)/18:3(6Z,9Z,12Z)) (SMP19929); De Novo Triacylglycerol Biosynthesis TG(22:0/22:5(4Z,7Z,10Z,13Z,16Z)/18:3(9Z,12Z,15Z)) (SMP19934); De Novo Triacylglycerol Biosynthesis TG(22:0/22:5(4Z,7Z,10Z,13Z,16Z)/18:4(6Z,9Z,12Z,15Z)) (SMP19935); De Novo Triacylglycerol Biosynthesis TG(22:0/22:5(4Z,7Z,10Z,13Z,16Z)/20:1(11Z)) (SMP19924); De Novo Triacylglycerol Biosynthesis TG(22:0/22:5(4Z,7Z,10Z,13Z,16Z)/20:2(11Z,14Z)) (SMP36307); De Novo Triacylglycerol Biosynthesis TG(22:0/22:5(4Z,7Z,10Z,13Z,16Z)/20:3(5Z,8Z,11Z)) (SMP19925); De Novo Triacylglycerol Biosynthesis TG(22:0/22:5(4Z,7Z,10Z,13Z,16Z)/20:3(8Z,11Z,14Z)) (SMP36308); De Novo Triacylglycerol Biosynthesis TG(22:0/22:5(4Z,7Z,10Z,13Z,16Z)/20:4(5Z,8Z,11Z,14Z)) (SMP19930); De Novo Triacylglycerol Biosynthesis TG(22:0/22:5(4Z,7Z,10Z,13Z,16Z)/20:4(8Z,11Z,14Z,17Z)) (SMP19936); De Novo Triacylglycerol Biosynthesis TG(22:0/22:5(4Z,7Z,10Z,13Z,16Z)/20:5(5Z,8Z,11Z,14Z,17Z)) (SMP19937); De Novo Triacylglycerol Biosynthesis TG(22:0/22:5(4Z,7Z,10Z,13Z,16Z)/22:0) (SMP19918); De Novo Triacylglycerol Biosynthesis TG(22:0/22:5(4Z,7Z,10Z,13Z,16Z)/22:1(13Z)) (SMP19926); De Novo Triacylglycerol Biosynthesis TG(22:0/22:5(4Z,7Z,10Z,13Z,16Z)/22:2(13Z,16Z)) (SMP19931); De Novo Triacylglycerol Biosynthesis TG(22:0/22:5(4Z,7Z,10Z,13Z,16Z)/22:4(7Z,10Z,13Z,16Z)) (SMP19932); De Novo Triacylglycerol Biosynthesis TG(22:0/22:5(4Z,7Z,10Z,13Z,16Z)/22:5(4Z,7Z,10Z,13Z,16Z)) (SMP19933); De Novo Triacylglycerol Biosynthesis TG(22:0/22:5(4Z,7Z,10Z,13Z,16Z)/22:5(7Z,10Z,13Z,16Z,19Z)) (SMP19938); De Novo Triacylglycerol Biosynthesis TG(22:0/22:5(4Z,7Z,10Z,13Z,16Z)/22:6(4Z,7Z,10Z,13Z,16Z,19Z)) (SMP19939); De Novo Triacylglycerol Biosynthesis TG(22:0/22:5(4Z,7Z,10Z,13Z,16Z)/24:0) (SMP19919); De Novo Triacylglycerol Biosynthesis TG(22:0/22:5(4Z,7Z,10Z,13Z,16Z)/24:1(15Z)) (SMP19927); De Novo Triacylglycerol Biosynthesis TG(22:0/22:5(7Z,10Z,13Z,16Z,19Z)/14:1(9Z)) (SMP20030); De Novo Triacylglycerol Biosynthesis TG(22:0/22:5(7Z,10Z,13Z,16Z,19Z)/16:1(9Z)) (SMP20031); De Novo Triacylglycerol Biosynthesis TG(22:0/22:5(7Z,10Z,13Z,16Z,19Z)/18:1(11Z)) (SMP20032); De Novo Triacylglycerol Biosynthesis TG(22:0/22:5(7Z,10Z,13Z,16Z,19Z)/18:1(9Z)) (SMP20033); De Novo Triacylglycerol Biosynthesis TG(22:0/22:5(7Z,10Z,13Z,16Z,19Z)/18:2(9Z,12Z)) (SMP20038); De Novo Triacylglycerol Biosynthesis TG(22:0/22:5(7Z,10Z,13Z,16Z,19Z)/18:3(6Z,9Z,12Z)) (SMP20039); De Novo Triacylglycerol Biosynthesis TG(22:0/22:5(7Z,10Z,13Z,16Z,19Z)/18:3(9Z,12Z,15Z)) (SMP20044); De Novo Triacylglycerol Biosynthesis TG(22:0/22:5(7Z,10Z,13Z,16Z,19Z)/18:4(6Z,9Z,12Z,15Z)) (SMP20045); De Novo Triacylglycerol Biosynthesis TG(22:0/22:5(7Z,10Z,13Z,16Z,19Z)/20:1(11Z)) (SMP20034); De Novo Triacylglycerol Biosynthesis TG(22:0/22:5(7Z,10Z,13Z,16Z,19Z)/20:2(11Z,14Z)) (SMP36309); De Novo Triacylglycerol Biosynthesis TG(22:0/22:5(7Z,10Z,13Z,16Z,19Z)/20:3(5Z,8Z,11Z)) (SMP20035); De Novo Triacylglycerol Biosynthesis TG(22:0/22:5(7Z,10Z,13Z,16Z,19Z)/20:3(8Z,11Z,14Z)) (SMP36310); De Novo Triacylglycerol Biosynthesis TG(22:0/22:5(7Z,10Z,13Z,16Z,19Z)/20:4(5Z,8Z,11Z,14Z)) (SMP20040); De Novo Triacylglycerol Biosynthesis TG(22:0/22:5(7Z,10Z,13Z,16Z,19Z)/20:4(8Z,11Z,14Z,17Z)) (SMP20046); De Novo Triacylglycerol Biosynthesis TG(22:0/22:5(7Z,10Z,13Z,16Z,19Z)/20:5(5Z,8Z,11Z,14Z,17Z)) (SMP20047); De Novo Triacylglycerol Biosynthesis TG(22:0/22:5(7Z,10Z,13Z,16Z,19Z)/22:0) (SMP20028); De Novo Triacylglycerol Biosynthesis TG(22:0/22:5(7Z,10Z,13Z,16Z,19Z)/22:1(13Z)) (SMP20036); De Novo Triacylglycerol Biosynthesis TG(22:0/22:5(7Z,10Z,13Z,16Z,19Z)/22:2(13Z,16Z)) (SMP20041); De Novo Triacylglycerol Biosynthesis TG(22:0/22:5(7Z,10Z,13Z,16Z,19Z)/22:4(7Z,10Z,13Z,16Z)) (SMP20042); De Novo Triacylglycerol Biosynthesis TG(22:0/22:5(7Z,10Z,13Z,16Z,19Z)/22:5(4Z,7Z,10Z,13Z,16Z)) (SMP20043); De Novo Triacylglycerol Biosynthesis TG(22:0/22:5(7Z,10Z,13Z,16Z,19Z)/22:5(7Z,10Z,13Z,16Z,19Z)) (SMP20048); De Novo Triacylglycerol Biosynthesis TG(22:0/22:5(7Z,10Z,13Z,16Z,19Z)/22:6(4Z,7Z,10Z,13Z,16Z,19Z)) (SMP20049); De Novo Triacylglycerol Biosynthesis TG(22:0/22:5(7Z,10Z,13Z,16Z,19Z)/24:0) (SMP20029); De Novo Triacylglycerol Biosynthesis TG(22:0/22:5(7Z,10Z,13Z,16Z,19Z)/24:1(15Z)) (SMP20037); De Novo Triacylglycerol Biosynthesis TG(22:0/22:6(4Z,7Z,10Z,13Z,16Z,19Z)/14:1(9Z)) (SMP20052); De Novo Triacylglycerol Biosynthesis TG(22:0/22:6(4Z,7Z,10Z,13Z,16Z,19Z)/16:1(9Z)) (SMP20053); De Novo Triacylglycerol Biosynthesis TG(22:0/22:6(4Z,7Z,10Z,13Z,16Z,19Z)/18:1(11Z)) (SMP20054); De Novo Triacylglycerol Biosynthesis TG(22:0/22:6(4Z,7Z,10Z,13Z,16Z,19Z)/18:1(9Z)) (SMP20055); De Novo Triacylglycerol Biosynthesis TG(22:0/22:6(4Z,7Z,10Z,13Z,16Z,19Z)/18:2(9Z,12Z)) (SMP20060); De Novo Triacylglycerol Biosynthesis TG(22:0/22:6(4Z,7Z,10Z,13Z,16Z,19Z)/18:3(6Z,9Z,12Z)) (SMP20061); De Novo Triacylglycerol Biosynthesis TG(22:0/22:6(4Z,7Z,10Z,13Z,16Z,19Z)/18:3(9Z,12Z,15Z)) (SMP20066); De Novo Triacylglycerol Biosynthesis TG(22:0/22:6(4Z,7Z,10Z,13Z,16Z,19Z)/18:4(6Z,9Z,12Z,15Z)) (SMP20067); De Novo Triacylglycerol Biosynthesis TG(22:0/22:6(4Z,7Z,10Z,13Z,16Z,19Z)/20:1(11Z)) (SMP20056); De Novo Triacylglycerol Biosynthesis TG(22:0/22:6(4Z,7Z,10Z,13Z,16Z,19Z)/20:2(11Z,14Z)) (SMP36311); De Novo Triacylglycerol Biosynthesis TG(22:0/22:6(4Z,7Z,10Z,13Z,16Z,19Z)/20:3(5Z,8Z,11Z)) (SMP20057); De Novo Triacylglycerol Biosynthesis TG(22:0/22:6(4Z,7Z,10Z,13Z,16Z,19Z)/20:3(8Z,11Z,14Z)) (SMP36312); De Novo Triacylglycerol Biosynthesis TG(22:0/22:6(4Z,7Z,10Z,13Z,16Z,19Z)/20:4(5Z,8Z,11Z,14Z)) (SMP20062); De Novo Triacylglycerol Biosynthesis TG(22:0/22:6(4Z,7Z,10Z,13Z,16Z,19Z)/20:4(8Z,11Z,14Z,17Z)) (SMP20068); De Novo Triacylglycerol Biosynthesis TG(22:0/22:6(4Z,7Z,10Z,13Z,16Z,19Z)/20:5(5Z,8Z,11Z,14Z,17Z)) (SMP20069); De Novo Triacylglycerol Biosynthesis TG(22:0/22:6(4Z,7Z,10Z,13Z,16Z,19Z)/22:0) (SMP20050); De Novo Triacylglycerol Biosynthesis TG(22:0/22:6(4Z,7Z,10Z,13Z,16Z,19Z)/22:1(13Z)) (SMP20058); De Novo Triacylglycerol Biosynthesis TG(22:0/22:6(4Z,7Z,10Z,13Z,16Z,19Z)/22:2(13Z,16Z)) (SMP20063); De Novo Triacylglycerol Biosynthesis TG(22:0/22:6(4Z,7Z,10Z,13Z,16Z,19Z)/22:4(7Z,10Z,13Z,16Z)) (SMP20064); De Novo Triacylglycerol Biosynthesis TG(22:0/22:6(4Z,7Z,10Z,13Z,16Z,19Z)/22:5(4Z,7Z,10Z,13Z,16Z)) (SMP20065); De Novo Triacylglycerol Biosynthesis TG(22:0/22:6(4Z,7Z,10Z,13Z,16Z,19Z)/22:5(7Z,10Z,13Z,16Z,19Z)) (SMP20070); De Novo Triacylglycerol Biosynthesis TG(22:0/22:6(4Z,7Z,10Z,13Z,16Z,19Z)/22:6(4Z,7Z,10Z,13Z,16Z,19Z)) (SMP20071); De Novo Triacylglycerol Biosynthesis TG(22:0/22:6(4Z,7Z,10Z,13Z,16Z,19Z)/24:0) (SMP20051); De Novo Triacylglycerol Biosynthesis TG(22:0/22:6(4Z,7Z,10Z,13Z,16Z,19Z)/24:1(15Z)) (SMP20059); De Novo Triacylglycerol Biosynthesis TG(22:0/24:0/14:1(9Z)) (SMP19612); De Novo Triacylglycerol Biosynthesis TG(22:0/24:0/16:1(9Z)) (SMP19613); De Novo Triacylglycerol Biosynthesis TG(22:0/24:0/18:1(11Z)) (SMP19614); De Novo Triacylglycerol Biosynthesis TG(22:0/24:0/18:1(9Z)) (SMP19615); De Novo Triacylglycerol Biosynthesis TG(22:0/24:0/18:2(9Z,12Z)) (SMP19620); De Novo Triacylglycerol Biosynthesis TG(22:0/24:0/18:3(6Z,9Z,12Z)) (SMP19621); De Novo Triacylglycerol Biosynthesis TG(22:0/24:0/18:3(9Z,12Z,15Z)) (SMP19626); De Novo Triacylglycerol Biosynthesis TG(22:0/24:0/18:4(6Z,9Z,12Z,15Z)) (SMP19627); De Novo Triacylglycerol Biosynthesis TG(22:0/24:0/20:1(11Z)) (SMP19616); De Novo Triacylglycerol Biosynthesis TG(22:0/24:0/20:2(11Z,14Z)) (SMP36313); De Novo Triacylglycerol Biosynthesis TG(22:0/24:0/20:3(5Z,8Z,11Z)) (SMP19617); De Novo Triacylglycerol Biosynthesis TG(22:0/24:0/20:3(8Z,11Z,14Z)) (SMP36314); De Novo Triacylglycerol Biosynthesis TG(22:0/24:0/20:4(5Z,8Z,11Z,14Z)) (SMP19622); De Novo Triacylglycerol Biosynthesis TG(22:0/24:0/20:4(8Z,11Z,14Z,17Z)) (SMP19628); De Novo Triacylglycerol Biosynthesis TG(22:0/24:0/20:5(5Z,8Z,11Z,14Z,17Z)) (SMP19629); De Novo Triacylglycerol Biosynthesis TG(22:0/24:0/22:0) (SMP19610); De Novo Triacylglycerol Biosynthesis TG(22:0/24:0/22:1(13Z)) (SMP19618); De Novo Triacylglycerol Biosynthesis TG(22:0/24:0/22:2(13Z,16Z)) (SMP19623); De Novo Triacylglycerol Biosynthesis TG(22:0/24:0/22:4(7Z,10Z,13Z,16Z)) (SMP19624); De Novo Triacylglycerol Biosynthesis TG(22:0/24:0/22:5(4Z,7Z,10Z,13Z,16Z)) (SMP19625); De Novo Triacylglycerol Biosynthesis TG(22:0/24:0/22:5(7Z,10Z,13Z,16Z,19Z)) (SMP19630); De Novo Triacylglycerol Biosynthesis TG(22:0/24:0/22:6(4Z,7Z,10Z,13Z,16Z,19Z)) (SMP19631); De Novo Triacylglycerol Biosynthesis TG(22:0/24:0/24:0) (SMP19611); De Novo Triacylglycerol Biosynthesis TG(22:0/24:0/24:1(15Z)) (SMP19619); De Novo Triacylglycerol Biosynthesis TG(22:0/24:1(15Z)/14:1(9Z)) (SMP19788); De Novo Triacylglycerol Biosynthesis TG(22:0/24:1(15Z)/16:1(9Z)) (SMP19789); De Novo Triacylglycerol Biosynthesis TG(22:0/24:1(15Z)/18:1(11Z)) (SMP19790); De Novo Triacylglycerol Biosynthesis TG(22:0/24:1(15Z)/18:1(9Z)) (SMP19791); De Novo Triacylglycerol Biosynthesis TG(22:0/24:1(15Z)/18:2(9Z,12Z)) (SMP19796); De Novo Triacylglycerol Biosynthesis TG(22:0/24:1(15Z)/18:3(6Z,9Z,12Z)) (SMP19797); De Novo Triacylglycerol Biosynthesis TG(22:0/24:1(15Z)/18:3(9Z,12Z,15Z)) (SMP19802); De Novo Triacylglycerol Biosynthesis TG(22:0/24:1(15Z)/18:4(6Z,9Z,12Z,15Z)) (SMP19803); De Novo Triacylglycerol Biosynthesis TG(22:0/24:1(15Z)/20:1(11Z)) (SMP19792); De Novo Triacylglycerol Biosynthesis TG(22:0/24:1(15Z)/20:2(11Z,14Z)) (SMP36315); De Novo Triacylglycerol Biosynthesis TG(22:0/24:1(15Z)/20:3(5Z,8Z,11Z)) (SMP19793); De Novo Triacylglycerol Biosynthesis TG(22:0/24:1(15Z)/20:3(8Z,11Z,14Z)) (SMP36316); De Novo Triacylglycerol Biosynthesis TG(22:0/24:1(15Z)/20:4(5Z,8Z,11Z,14Z)) (SMP19798); De Novo Triacylglycerol Biosynthesis TG(22:0/24:1(15Z)/20:4(8Z,11Z,14Z,17Z)) (SMP19804); De Novo Triacylglycerol Biosynthesis TG(22:0/24:1(15Z)/20:5(5Z,8Z,11Z,14Z,17Z)) (SMP19805); De Novo Triacylglycerol Biosynthesis TG(22:0/24:1(15Z)/22:0) (SMP19786); De Novo Triacylglycerol Biosynthesis TG(22:0/24:1(15Z)/22:1(13Z)) (SMP19794); De Novo Triacylglycerol Biosynthesis TG(22:0/24:1(15Z)/22:2(13Z,16Z)) (SMP19799); De Novo Triacylglycerol Biosynthesis TG(22:0/24:1(15Z)/22:4(7Z,10Z,13Z,16Z)) (SMP19800); De Novo Triacylglycerol Biosynthesis TG(22:0/24:1(15Z)/22:5(4Z,7Z,10Z,13Z,16Z)) (SMP19801); De Novo Triacylglycerol Biosynthesis TG(22:0/24:1(15Z)/22:5(7Z,10Z,13Z,16Z,19Z)) (SMP19806); De Novo Triacylglycerol Biosynthesis TG(22:0/24:1(15Z)/22:6(4Z,7Z,10Z,13Z,16Z,19Z)) (SMP19807); De Novo Triacylglycerol Biosynthesis TG(22:0/24:1(15Z)/24:0) (SMP19787); De Novo Triacylglycerol Biosynthesis TG(22:0/24:1(15Z)/24:1(15Z)) (SMP19795); De Novo Triacylglycerol Biosynthesis TG(22:0/8:0/10:0) (SMP26513); De Novo Triacylglycerol Biosynthesis TG(22:0/8:0/12:0) (SMP26582); De Novo Triacylglycerol Biosynthesis TG(22:0/8:0/13:0) (SMP26624); De Novo Triacylglycerol Biosynthesis TG(22:0/8:0/14:0) (SMP26515); De Novo Triacylglycerol Biosynthesis TG(22:0/8:0/15:0) (SMP26604); De Novo Triacylglycerol Biosynthesis TG(22:0/8:0/16:0) (SMP26537); De Novo Triacylglycerol Biosynthesis TG(22:0/8:0/17:0) (SMP26536); De Novo Triacylglycerol Biosynthesis TG(22:0/8:0/18:0) (SMP26561); De Novo Triacylglycerol Biosynthesis TG(22:0/8:0/19:0) (SMP26608); De Novo Triacylglycerol Biosynthesis TG(22:0/8:0/20:0) (SMP26590); De Novo Triacylglycerol Biosynthesis TG(22:0/8:0/21:0) (SMP26517); De Novo Triacylglycerol Biosynthesis TG(22:0/8:0/8:0) (SMP26542); De Novo Triacylglycerol Biosynthesis TG(22:0/8:0/a-13:0) (SMP36317); De Novo Triacylglycerol Biosynthesis TG(22:0/8:0/a-15:0) (SMP36318); De Novo Triacylglycerol Biosynthesis TG(22:0/8:0/a-17:0) (SMP36319); De Novo Triacylglycerol Biosynthesis TG(22:0/8:0/a-21:0) (SMP36320); De Novo Triacylglycerol Biosynthesis TG(22:0/8:0/a-25:0) (SMP36321); De Novo Triacylglycerol Biosynthesis TG(22:0/8:0/i-12:0) (SMP36322); De Novo Triacylglycerol Biosynthesis TG(22:0/8:0/i-13:0) (SMP36323); De Novo Triacylglycerol Biosynthesis TG(22:0/8:0/i-14:0) (SMP36324); De Novo Triacylglycerol Biosynthesis TG(22:0/8:0/i-15:0) (SMP36325); De Novo Triacylglycerol Biosynthesis TG(22:0/8:0/i-16:0) (SMP36326); De Novo Triacylglycerol Biosynthesis TG(22:0/8:0/i-17:0) (SMP36327); De Novo Triacylglycerol Biosynthesis TG(22:0/8:0/i-18:0) (SMP36328); De Novo Triacylglycerol Biosynthesis TG(22:0/8:0/i-19:0) (SMP36329); De Novo Triacylglycerol Biosynthesis TG(22:0/8:0/i-20:0) (SMP36330); De Novo Triacylglycerol Biosynthesis TG(22:0/8:0/i-21:0) (SMP36331); De Novo Triacylglycerol Biosynthesis TG(22:0/8:0/i-22:0) (SMP36332); De Novo Triacylglycerol Biosynthesis TG(22:0/8:0/i-24:0) (SMP36333); De Novo Triacylglycerol Biosynthesis TG(22:0/a-13:0/10:0) (SMP36334); De Novo Triacylglycerol Biosynthesis TG(22:0/a-13:0/12:0) (SMP36335); De Novo Triacylglycerol Biosynthesis TG(22:0/a-13:0/13:0) (SMP36336); De Novo Triacylglycerol Biosynthesis TG(22:0/a-13:0/14:0) (SMP36337); De Novo Triacylglycerol Biosynthesis TG(22:0/a-13:0/15:0) (SMP36338); De Novo Triacylglycerol Biosynthesis TG(22:0/a-13:0/16:0) (SMP36339); De Novo Triacylglycerol Biosynthesis TG(22:0/a-13:0/17:0) (SMP36340); De Novo Triacylglycerol Biosynthesis TG(22:0/a-13:0/18:0) (SMP36341); De Novo Triacylglycerol Biosynthesis TG(22:0/a-13:0/19:0) (SMP36342); De Novo Triacylglycerol Biosynthesis TG(22:0/a-13:0/20:0) (SMP36343); De Novo Triacylglycerol Biosynthesis TG(22:0/a-13:0/21:0) (SMP36344); De Novo Triacylglycerol Biosynthesis TG(22:0/a-13:0/8:0) (SMP36345); De Novo Triacylglycerol Biosynthesis TG(22:0/a-13:0/a-13:0) (SMP36346); De Novo Triacylglycerol Biosynthesis TG(22:0/a-13:0/a-15:0) (SMP36347); De Novo Triacylglycerol Biosynthesis TG(22:0/a-13:0/a-17:0) (SMP36348); De Novo Triacylglycerol Biosynthesis TG(22:0/a-13:0/a-21:0) (SMP36349); De Novo Triacylglycerol Biosynthesis TG(22:0/a-13:0/a-25:0) (SMP36350); De Novo Triacylglycerol Biosynthesis TG(22:0/a-13:0/i-12:0) (SMP36351); De Novo Triacylglycerol Biosynthesis TG(22:0/a-13:0/i-13:0) (SMP36352); De Novo Triacylglycerol Biosynthesis TG(22:0/a-13:0/i-14:0) (SMP36353); De Novo Triacylglycerol Biosynthesis TG(22:0/a-13:0/i-15:0) (SMP36354); De Novo Triacylglycerol Biosynthesis TG(22:0/a-13:0/i-16:0) (SMP36355); De Novo Triacylglycerol Biosynthesis TG(22:0/a-13:0/i-17:0) (SMP36356); De Novo Triacylglycerol Biosynthesis TG(22:0/a-13:0/i-18:0) (SMP36357); De Novo Triacylglycerol Biosynthesis TG(22:0/a-13:0/i-19:0) (SMP36358); De Novo Triacylglycerol Biosynthesis TG(22:0/a-13:0/i-20:0) (SMP36359); De Novo Triacylglycerol Biosynthesis TG(22:0/a-13:0/i-21:0) (SMP36360); De Novo Triacylglycerol Biosynthesis TG(22:0/a-13:0/i-22:0) (SMP36361); De Novo Triacylglycerol Biosynthesis TG(22:0/a-13:0/i-24:0) (SMP36362); De Novo Triacylglycerol Biosynthesis TG(22:0/a-15:0/10:0) (SMP36363); De Novo Triacylglycerol Biosynthesis TG(22:0/a-15:0/12:0) (SMP36364); De Novo Triacylglycerol Biosynthesis TG(22:0/a-15:0/13:0) (SMP36365); De Novo Triacylglycerol Biosynthesis TG(22:0/a-15:0/14:0) (SMP36366); De Novo Triacylglycerol Biosynthesis TG(22:0/a-15:0/15:0) (SMP36367); De Novo Triacylglycerol Biosynthesis TG(22:0/a-15:0/16:0) (SMP36368); De Novo Triacylglycerol Biosynthesis TG(22:0/a-15:0/17:0) (SMP36369); De Novo Triacylglycerol Biosynthesis TG(22:0/a-15:0/18:0) (SMP36370); De Novo Triacylglycerol Biosynthesis TG(22:0/a-15:0/19:0) (SMP36371); De Novo Triacylglycerol Biosynthesis TG(22:0/a-15:0/20:0) (SMP36372); De Novo Triacylglycerol Biosynthesis TG(22:0/a-15:0/21:0) (SMP36373); De Novo Triacylglycerol Biosynthesis TG(22:0/a-15:0/8:0) (SMP36374); De Novo Triacylglycerol Biosynthesis TG(22:0/a-15:0/a-13:0) (SMP36375); De Novo Triacylglycerol Biosynthesis TG(22:0/a-15:0/a-15:0) (SMP36376); De Novo Triacylglycerol Biosynthesis TG(22:0/a-15:0/a-17:0) (SMP36377); De Novo Triacylglycerol Biosynthesis TG(22:0/a-15:0/a-21:0) (SMP36378); De Novo Triacylglycerol Biosynthesis TG(22:0/a-15:0/a-25:0) (SMP36379); De Novo Triacylglycerol Biosynthesis TG(22:0/a-15:0/i-12:0) (SMP36380); De Novo Triacylglycerol Biosynthesis TG(22:0/a-15:0/i-13:0) (SMP36381); De Novo Triacylglycerol Biosynthesis TG(22:0/a-15:0/i-14:0) (SMP36382); De Novo Triacylglycerol Biosynthesis TG(22:0/a-15:0/i-15:0) (SMP36383); De Novo Triacylglycerol Biosynthesis TG(22:0/a-15:0/i-16:0) (SMP36384); De Novo Triacylglycerol Biosynthesis TG(22:0/a-15:0/i-17:0) (SMP36385); De Novo Triacylglycerol Biosynthesis TG(22:0/a-15:0/i-18:0) (SMP36386); De Novo Triacylglycerol Biosynthesis TG(22:0/a-15:0/i-19:0) (SMP36387); De Novo Triacylglycerol Biosynthesis TG(22:0/a-15:0/i-20:0) (SMP36388); De Novo Triacylglycerol Biosynthesis TG(22:0/a-15:0/i-21:0) (SMP36389); De Novo Triacylglycerol Biosynthesis TG(22:0/a-15:0/i-22:0) (SMP36390); De Novo Triacylglycerol Biosynthesis TG(22:0/a-15:0/i-24:0) (SMP36391); De Novo Triacylglycerol Biosynthesis TG(22:0/a-17:0/10:0) (SMP36392); De Novo Triacylglycerol Biosynthesis TG(22:0/a-17:0/12:0) (SMP36393); De Novo Triacylglycerol Biosynthesis TG(22:0/a-17:0/13:0) (SMP36394); De Novo Triacylglycerol Biosynthesis TG(22:0/a-17:0/14:0) (SMP36395); De Novo Triacylglycerol Biosynthesis TG(22:0/a-17:0/15:0) (SMP36396); De Novo Triacylglycerol Biosynthesis TG(22:0/a-17:0/16:0) (SMP36397); De Novo Triacylglycerol Biosynthesis TG(22:0/a-17:0/17:0) (SMP36398); De Novo Triacylglycerol Biosynthesis TG(22:0/a-17:0/18:0) (SMP36399); De Novo Triacylglycerol Biosynthesis TG(22:0/a-17:0/19:0) (SMP36400); De Novo Triacylglycerol Biosynthesis TG(22:0/a-17:0/20:0) (SMP36401); De Novo Triacylglycerol Biosynthesis TG(22:0/a-17:0/21:0) (SMP36402); De Novo Triacylglycerol Biosynthesis TG(22:0/a-17:0/8:0) (SMP36403); De Novo Triacylglycerol Biosynthesis TG(22:0/a-17:0/a-13:0) (SMP36404); De Novo Triacylglycerol Biosynthesis TG(22:0/a-17:0/a-15:0) (SMP36405)